One subsystem of AGORA2 Escherichia coli KTE109, a genome-scale metabolic model of Escherichia coli KTE109, version 2.01: 9 reactions and 12 genes.

- Fe2+ + Protoporphyrin -> 2 H+ + Protoheme in the cytosol. Ferrochelatase, Cytosol, encoded by WIA_RS19000.
- Farnesyl diphosphate + H2O + Protoheme -> Heme O + Diphosphate in the cytosol. Heme O synthase (EC 2.5.1.-), encoded by WIA_RS19230.
- L-Glutamate 1-semialdehyde <-> 5-Amino-4-oxopentanoate in the cytosol. glutamate-1-semialdehyde aminotransferase (EC 5.4.3.8), encoded by WIA_RS20595.
- 2 5-Amino-4-oxopentanoate -> 2 H2O + H+ + Porphobilinogen in the cytosol. Porphobilinogen Synthase (EC 4.2.1.24), encoded by WIA_RS19510 or WP_000444012.1.
- H2O + 4 Porphobilinogen -> Hydroxymethylbilane + 4 Ammonium in the cytosol. Hydroxymethylbilane Synthase (EC 2.5.1.61, 4.3.1.8), encoded by WIA_RS02970.
- Hydroxymethylbilane -> H2O + Uroporphyrinogen III in the cytosol. Uroporphyrinogen-Iii Synthase (EC 4.2.1.75), encoded by (WP_000026059.1 or WIA_RS02975) or (WIA_RS19610 or WP_000126706.1).
- 4 H+ + Uroporphyrinogen III -> 4 CO2 + Coproporphyrinogen III in the cytosol. Uroporphyrinogen Decarboxylase (Uroporphyrinogen Iii) (EC 4.1.1.37), encoded by WIA_RS01940.
- Coproporphyrinogen III + 2 H+ + O2 -> 2 CO2 + 2 H2O + Protoporphyrinogen IX in the cytosol. Coproporphyrinogen Oxidase (O2 Required) (EC 1.3.3.3), encoded by WIA_RS09755.
- UroporphyrinogenI + 4 H+ -> 4 CO2 + Coproporphyrinogen I in the cytosol. uroporphyrinogen decarboxylase (uroporphyrinogen I) (EC 4.1.1.37), encoded by WIA_RS01940.

Subsystem: Heme synthesis